Pentose and glucuronate interconversions in Vibrio tubiashii ATCC 19109
Subsystem of KBase model GCF_000772105.1, a genome-scale metabolic model of Vibrio tubiashii ATCC 19109. It holds 7 reactions and 6 genes.
The model file names no subsystems; reactions are grouped by the subsystem or pathway that their identifiers have in BiGG, VMH, KEGG or MetaCyc, so a group may be only a fragment of its pathway.

- L-ribulose-5-phosphate ⇌ D-Xylulose5-phosphate in the cytosol. L-ribulose-5-phosphate 4-epimerase (EC 5.1.3.4), encoded by IX91_RS23065.
- UTP + Glucose-1-phosphate ⇌ PPi + UDP-glucose in the cytosol. UTP:alpha-D-glucose-1-phosphate uridylyltransferase (EC 2.7.7.9), encoded by galU [IX91_RS13220].
- D-Galacturonate ⇌ D-Tagaturonate in the cytosol. D-Galacturonate aldose-ketose-isomerase (EC 5.3.1.12), encoded by uxaC [IX91_RS16510].
- H2O + NADP + 2,5-Dioxopentanoate → NADPH + 2-Oxoglutarate + 2 H+ in the cytosol. 2,5-dioxopentanoate:NADP+ 5-oxidoreductase (EC 1.2.1.26, 1.2.1.3), encoded by IX91_RS16665.
- NAD + D-Mannonate ⇌ NADH + H+ + D-Fructuronate in the cytosol. D-Mannonate:NAD+ 5-oxidoreductase (EC 1.1.1.57), encoded by IX91_RS16515.
- Glucuronate ⇌ D-Fructuronate in the cytosol. D-glucuronate aldose-ketose-isomerase (EC 5.3.1.12), encoded by uxaC [IX91_RS16510].
- D-Mannonate → H2O + 2-keto-3-deoxygluconate in the cytosol. D-mannonate hydro-lyase (EC 4.2.1.8), encoded by uxuA [IX91_RS16540].

Genes: IX91_RS23065, galU, uxaC, IX91_RS16665, IX91_RS16515, uxuA